model_uvarum (saranicolesousa/S4WC): Thiamine metabolism
Organism: an organism or community that the file does not name
4 reactions and 5 genes.
The model file names no subsystems; reactions are grouped by the subsystem or pathway that their identifiers have in BiGG, VMH, KEGG or MetaCyc, so a group may be only a fragment of its pathway.

- 2 H2O + Thiamine diphosphate => H+ + 2 Phosphate + Thiamin in the extracellular space. Thiamin diphosphatase  extracellular (EC 3.1.3.2), encoded by GMM41979.1 or GMM41978.1 or GMM42060.1.
- H2O + Thiamin monophosphate => Phosphate + Thiamin in the cytosol. Thiamin phosphatase (EC 3.1.3.2), encoded by PHO8 [GMM39692.1] or GMM41979.1 or GMM41978.1 or GMM42060.1.
- ATP + Thiamin => AMP + H+ + Thiamine diphosphate in the cytosol. Thiamine diphosphokinase (EC 2.7.6.2), encoded by GMM41649.1.
- H2O + Thiamin monophosphate => Phosphate + Thiamin in the extracellular space. Thiamin phosphatase  extracellular (EC 3.1.3.2), encoded by GMM41979.1 or GMM41978.1 or GMM42060.1.